Pathway: Quorum sensing - Sporosarcina sp. ANT_H38
KEGG pathway spoh02024
Organism: Sporosarcina sp. ANT_H38 (Prokaryotes > Bacteria > Bacilli > Sporosarcina)
Genes are placed on KEGG's reference pathway by orthology. The organism may not use every step.
Only part of this genome's gene assignments is listed here.
Class: Cellular Processes > Cellular community - prokaryotes

## Interactions and regulation (reference wiring, genes placed by orthology)
- Oxygen activates baeS.
- GGGNBK_03700 [spo0F] activates spo0A by phosphorylation.

## Genes
- trpE (GGGNBK_00865): anthranilate synthase component I [K01657; EC 4.1.3.27]
- livG (GGGNBK_02395): branched-chain amino acid transport system ATP-binding protein [K01995]
- livG (GGGNBK_18745): branched-chain amino acid transport system ATP-binding protein [K01995]
- livF (GGGNBK_02400): branched-chain amino acid transport system ATP-binding protein [K01996]
- livF (GGGNBK_18740): branched-chain amino acid transport system ATP-binding protein [K01996]
- livH (GGGNBK_02385): branched-chain amino acid transport system permease protein [K01997]
- livH (GGGNBK_18755): branched-chain amino acid transport system permease protein [K01997]
- livK (GGGNBK_02380): branched-chain amino acid transport system substrate-binding protein [K01999]
- livK (GGGNBK_18760): branched-chain amino acid transport system substrate-binding protein [K01999]
- GGGNBK_04140: Glutathione ABC transporter substrate-binding protein [K02035]
- GGGNBK_03700: Response regulator [K02490]
- secA2 (GGGNBK_06025): preprotein translocase subunit SecA [K03070; EC 7.4.2.8]
- secA (GGGNBK_06420): preprotein translocase subunit SecA [K03070; EC 7.4.2.8]
- secE (GGGNBK_00040): preprotein translocase subunit SecE [K03073]
- secG (GGGNBK_19795): preprotein translocase subunit SecG [K03075]
- secY (GGGNBK_22925): preprotein translocase subunit SecY [K03076]
- ffh (GGGNBK_07695): signal recognition particle subunit SRP54 [K03106; EC 3.6.5.4]
- ftsY (GGGNBK_07685): fused signal recognition particle receptor [K03110]
- yajC (GGGNBK_14505): preprotein translocase subunit YajC [K03210]
- yidC (GGGNBK_01240): YidC/Oxa1 family membrane protein insertase [K03217]
- yidC (GGGNBK_21955): YidC/Oxa1 family membrane protein insertase [K03217]
- hfq (GGGNBK_08240): host factor-I protein [K03666]
- citB (GGGNBK_06050): two-component system, NarL family, response regulator DegU [K07692]
- spo0A (GGGNBK_10660): two-component system, response regulator, stage 0 sporulation protein A [K07699]
- gsiA (GGGNBK_06625): oligopeptide transport system ATP-binding protein [K10823]
- dppD (GGGNBK_09175): oligopeptide transport system ATP-binding protein [K10823]
- ribD (GGGNBK_16535): diaminohydroxyphosphoribosylaminopyrimidine deaminase / 5-amino-6-(5-phosphoribosylamino)uracil reductase [K11752; EC 3.5.4.26, 1.1.1.193]
- secDF (GGGNBK_14485): SecD/SecF fusion protein [K12257]
- baeS (GGGNBK_19530): two-component system, OmpR family, sensor histidine kinase CiaH [K14982; EC 2.7.13.3]
- GGGNBK_06605: Peptide ABC transporter substrate-binding protein [K15580]
- dppB (GGGNBK_06610): oligopeptide transport system permease protein [K15581]
- dppB (GGGNBK_09160): oligopeptide transport system permease protein [K15581]
- dppC (GGGNBK_06615): oligopeptide transport system permease protein [K15582]
- dppC (GGGNBK_09165): oligopeptide transport system permease protein [K15582]
- dppD (GGGNBK_06620): oligopeptide transport system ATP-binding protein [K15583]
- dppD (GGGNBK_09170): oligopeptide transport system ATP-binding protein [K15583]
